The Consensus Genome-Scale Metabolic Model of Yeast (hongzhonglu/digital_cell_course): genome-scale metabolic model of Saccharomyces cerevisiae S288C
File BY4741_Unstressed_1784042189_BY28.xml in the GitHub repository hongzhonglu/digital_cell_course.

The model has 2659 reactions, 2218 metabolites and 766 genes. Metabolites by compartment: cytoplasm 708, extracellular 277, endoplasmic reticulum membrane 238, mitochondrion 222, lipid particle 120, mitochondrial membrane 107, cell envelope 104, endoplasmic reticulum 101, nucleus 73, Golgi membrane 70, vacuolar membrane 62, Golgi 60, vacuole 39, peroxisome 37.

Subsystems (reactions, genes):
- Exchange reaction: 273, 0
- Transport [c, e]: 202, 87
- SLIME reaction: 188, 0
- Sphingoglycolipid metabolism: 160, 3
- Glycerophospholipid metabolism: 127, 16
- Glycerolipid metabolism: 109, 18
- Transport [c, m]: 108, 24
- Inositol phosphate metabolism: 102, 13
- Transport [erm, lp]: 78, 0
- Transport [c, erm]: 72, 3
- Purine metabolism: 65, 41
- Transport [ce, erm]: 60, 2
- Pyrimidine metabolism: 51, 29
- Transport [c, n]: 49, 0
- Transport [er, g]: 40, 0
- Transport [erm, gm]: 40, 3
- Transport [erm, vm]: 40, 0
- Transport [c, v]: 37, 14
- Transport [c, lp]: 34, 0
- Biosynthesis of unsaturated fatty acids: 32, 7
- Transport [c, ce]: 30, 5
- Transport [erm, mm]: 30, 0
- tRNA metabolism: 28, 28
- Transport [c, er]: 28, 4
- Glycine, serine and threonine metabolism: 27, 22
- Transport [c, p]: 26, 0
- Glycolysis / gluconeogenesis: 24, 38
- Cysteine and methionine metabolism: 21, 26
- Arginine and proline metabolism: 21, 14
- Steroid biosynthesis: 20, 15
- Valine, leucine and isoleucine metabolism: 19, 10
- Phenylalanine, tyrosine and tryptophan biosynthesis: 18, 13
- Fatty acid biosynthesis: 18, 10
- Nicotinate and nicotinamide metabolism: 16, 17
- Pentose phosphate pathway: 16, 21
- Transport [c, g]: 16, 4
- Fatty acid ester pathway: 16, 19
- Pyruvate metabolism: 15, 17
- Citrate cycle (TCA cycle): 15, 19
- Sphingolipid metabolism: 14, 6
- Transport [c, vm]: 14, 1
- Transport [c, mm]: 14, 0
- Complex alcohol metabolism: 13, 11
- Glutathione metabolism: 13, 20
- Sulfur metabolism: 12, 11
- Tryptophan metabolism: 12, 10
- Alanine, aspartate and glutamate metabolism: 12, 14
- Porphyrin and chlorophyll metabolism: 12, 20
- N-glycan biosynthesis: 12, 21
- Oxidative phosphorylation: 12, 55
- Riboflavin metabolism: 11, 13
- Folate biosynthesis: 11, 8
- Terpenoid backbone biosynthesis: 11, 10
- Histidine metabolism: 10, 7
- Pantothenate and coa biosynthesis: 10, 10
- Arginine biosynthesis: 10, 8
- Starch and sucrose metabolism: 9, 22
- Tyrosine metabolism: 9, 7
- Thiamine metabolism: 9, 6
- Growth: 9, 0
- Dipeptidases: 9, 0
- Lysine metabolism: 8, 10
- Alternate carbon metabolism: 8, 5
- Transport [erm, n]: 8, 0
- Transport [vm, gm]: 8, 0
- Transport [vm, ce]: 8, 0
- Fructose and mannose metabolism: 7, 9
- Amino sugar and nucleotide sugar metabolism: 7, 6
- Butanoate metabolism: 6, 5
- Glyoxylate and dicarboxylate metabolism: 6, 2
- Transport [c, gm]: 6, 0
- Ubiquinone and other terpenoid-quinone biosynthesis: 5, 4
- Phenylalanine metabolism: 5, 8
- Pentose and glucuronate interconversions: 5, 1
- Galactose metabolism: 5, 2
- Nitrogen metabolism: 5, 1
- Transport [erm, er]: 5, 1
- Transport [p, m]: 5, 0
- Vitamin b6 metabolism: 4, 2
- Phosphatidylinositol signaling system: 4, 1
- One carbon pool by folate: 4, 3
- Beta-alanine metabolism: 4, 3
- Transport [m, mm]: 4, 2
- Propanoate metabolism: 2, 1
- Biotin metabolism: 2, 1
- Fatty acid degradation: 2, 1
- C5-branched dibasic acid metabolism: 2, 0
- Taurine and hypotaurine metabolism: 2, 0
- Carnitine metabolism: 1, 2
- Transport [m, v]: 1, 2
- Superoxide metabolism: 1, 1

Biomass reaction biomass pseudoreaction: 55.3 ATP + 55.3 H2O + lipid + protein + carbohydrate + RNA + DNA + cofactor + ion => 55.3 ADP + biomass + 55.3 H+ + 55.3 phosphate